Pathway: Metabolic pathways - Mammaliicoccus fleurettii (part 1 of 6)
KEGG pathway sff01100
Organism: Mammaliicoccus fleurettii (Prokaryotes > Bacteria > Bacilli > Mammaliicoccus)
The steps and any description are KEGG's general ones. This genome's genes are matched to them by orthology.
Class: Pathway map

[Fatty acid biosynthesis, elongation (module M00083, complete in this genome)]
(1) Acetyl-[acyl-carrier protein] + Malonyl-[acyl-carrier protein] <=> Acetoacetyl-[acp]. Acetyl-[acyl-carrier protein] + Malonyl-[acyl-carrier protein] <=> Acetoacetyl-[acp] + CO2 + Acyl-carrier protein (R04355, EC 2.3.1.179). Catalysed by 3-oxoacyl-[acyl-carrier-protein] synthase II: fabF (FOB90_10620).
(2) Acetoacetyl-[acp] <=> (3R)-3-Hydroxybutanoyl-[acyl-carrier protein]. (3R)-3-Hydroxybutanoyl-[acyl-carrier protein] + NADP+ <=> Acetoacetyl-[acp] + NADPH + H+ (R04533, EC 1.1.1.100). Catalysed by 3-oxoacyl-[acyl-carrier protein] reductase: FOB90_00160, fabG (FOB90_11855).
(3) (3R)-3-Hydroxybutanoyl-[acyl-carrier protein] <=> But-2-enoyl-[acyl-carrier protein]. (3R)-3-Hydroxybutanoyl-[acyl-carrier protein] <=> But-2-enoyl-[acyl-carrier protein] + H2O (R04428, EC 4.2.1.59). Catalysed by 3-hydroxyacyl-[acyl-carrier-protein] dehydratase: fabZ (FOB90_04145).
(4) But-2-enoyl-[acyl-carrier protein] <=> Butyryl-[acp]. Butyryl-[acp] + NAD+ <=> But-2-enoyl-[acyl-carrier protein] + NADH + H+ (R04429, EC 1.3.1.9). Catalysed by enoyl-[acyl-carrier protein] reductase I: fabI (FOB90_10735). Alternatively: Butyryl-[acp] + NADP+ <=> But-2-enoyl-[acyl-carrier protein] + NADPH + H+ (R04430, EC 1.3.1.10). Catalysed by enoyl-[acyl-carrier protein] reductase I: fabI.
(5) Butyryl-[acp] + Malonyl-[acyl-carrier protein] <=> 3-Oxohexanoyl-[acp]. Butyryl-[acp] + Malonyl-[acyl-carrier protein] <=> 3-Oxohexanoyl-[acp] + CO2 + Acyl-carrier protein (R04952, EC 2.3.1.179). Catalysed by 3-oxoacyl-[acyl-carrier-protein] synthase II: fabF.
(6) 3-Oxohexanoyl-[acp] <=> (3R)-3-Hydroxyhexanoyl-[acyl-carrier protein]. (3R)-3-Hydroxyhexanoyl-[acyl-carrier protein] + NADP+ <=> 3-Oxohexanoyl-[acp] + NADPH + H+ (R04953, EC 1.1.1.100). Catalysed by 3-oxoacyl-[acyl-carrier protein] reductase: FOB90_00160, fabG.
(7) (3R)-3-Hydroxyhexanoyl-[acyl-carrier protein] <=> trans-Hex-2-enoyl-[acp]. (3R)-3-Hydroxyhexanoyl-[acyl-carrier protein] <=> trans-Hex-2-enoyl-[acp] + H2O (R04954, EC 4.2.1.59). Catalysed by 3-hydroxyacyl-[acyl-carrier-protein] dehydratase: fabZ.
(8) trans-Hex-2-enoyl-[acp] <=> Hexanoyl-[acp]. Hexanoyl-[acp] + NAD+ <=> trans-Hex-2-enoyl-[acp] + NADH + H+ (R04955, EC 1.3.1.9). Catalysed by enoyl-[acyl-carrier protein] reductase I: fabI. Alternatively: Hexanoyl-[acp] + NADP+ <=> trans-Hex-2-enoyl-[acp] + NADPH + H+ (R04956, EC 1.3.1.10). Catalysed by enoyl-[acyl-carrier protein] reductase I: fabI.
(9) Hexanoyl-[acp] + Malonyl-[acyl-carrier protein] <=> 3-Oxooctanoyl-[acp]. Hexanoyl-[acp] + Malonyl-[acyl-carrier protein] <=> 3-Oxooctanoyl-[acp] + CO2 + Acyl-carrier protein (R04957, EC 2.3.1.179). Catalysed by 3-oxoacyl-[acyl-carrier-protein] synthase II: fabF.
(10) 3-Oxooctanoyl-[acp] <=> (3R)-3-Hydroxyoctanoyl-[acyl-carrier protein]. (3R)-3-Hydroxyoctanoyl-[acyl-carrier protein] + NADP+ <=> 3-Oxooctanoyl-[acp] + NADPH + H+ (R04536, EC 1.1.1.100). Catalysed by 3-oxoacyl-[acyl-carrier protein] reductase: FOB90_00160, fabG.
(11) (3R)-3-Hydroxyoctanoyl-[acyl-carrier protein] <=> trans-Oct-2-enoyl-[acp]. (3R)-3-Hydroxyoctanoyl-[acyl-carrier protein] <=> trans-Oct-2-enoyl-[acp] + H2O (R04537, EC 4.2.1.59). Catalysed by 3-hydroxyacyl-[acyl-carrier-protein] dehydratase: fabZ.
(12) trans-Oct-2-enoyl-[acp] <=> Octanoyl-[acp]. Octanoyl-[acp] + NAD+ <=> trans-Oct-2-enoyl-[acp] + NADH + H+ (R04958, EC 1.3.1.9). Catalysed by enoyl-[acyl-carrier protein] reductase I: fabI. Alternatively: Octanoyl-[acp] + NADP+ <=> trans-Oct-2-enoyl-[acp] + NADPH + H+ (R04959, EC 1.3.1.10). Catalysed by enoyl-[acyl-carrier protein] reductase I: fabI.
(13) Octanoyl-[acp] + Malonyl-[acyl-carrier protein] <=> 3-Oxodecanoyl-[acp]. Octanoyl-[acp] + Malonyl-[acyl-carrier protein] <=> 3-Oxodecanoyl-[acp] + CO2 + Acyl-carrier protein (R04960, EC 2.3.1.179). Catalysed by 3-oxoacyl-[acyl-carrier-protein] synthase II: fabF.
(14) 3-Oxodecanoyl-[acp] <=> (3R)-3-Hydroxydecanoyl-[acyl-carrier protein]. (3R)-3-Hydroxydecanoyl-[acyl-carrier protein] + NADP+ <=> 3-Oxodecanoyl-[acp] + NADPH (R04534, EC 1.1.1.100). Catalysed by 3-oxoacyl-[acyl-carrier protein] reductase: FOB90_00160, fabG.
(15) (3R)-3-Hydroxydecanoyl-[acyl-carrier protein] <=> trans-Dec-2-enoyl-[acp]. (3R)-3-Hydroxydecanoyl-[acyl-carrier protein] <=> trans-Dec-2-enoyl-[acp] + H2O (R04535, EC 4.2.1.59). Catalysed by 3-hydroxyacyl-[acyl-carrier-protein] dehydratase: fabZ.
(16) trans-Dec-2-enoyl-[acp] <=> Decanoyl-[acp]. Decanoyl-[acp] + NAD+ <=> trans-Dec-2-enoyl-[acp] + NADH + H+ (R04961, EC 1.3.1.9). Catalysed by enoyl-[acyl-carrier protein] reductase I: fabI. Alternatively: Decanoyl-[acp] + NADP+ <=> trans-Dec-2-enoyl-[acp] + NADPH + H+ (R04962, EC 1.3.1.10). Catalysed by enoyl-[acyl-carrier protein] reductase I: fabI.
(17) Decanoyl-[acp] + Malonyl-[acyl-carrier protein] <=> 3-Oxododecanoyl-[acp]. Decanoyl-[acp] + Malonyl-[acyl-carrier protein] <=> 3-Oxododecanoyl-[acp] + CO2 + Acyl-carrier protein (R04963, EC 2.3.1.179). Catalysed by 3-oxoacyl-[acyl-carrier-protein] synthase II: fabF.
(18) 3-Oxododecanoyl-[acp] <=> (3R)-3-Hydroxydodecanoyl-[acyl-carrier protein]. (3R)-3-Hydroxydodecanoyl-[acyl-carrier protein] + NADP+ <=> 3-Oxododecanoyl-[acp] + NADPH + H+ (R04964, EC 1.1.1.100). Catalysed by 3-oxoacyl-[acyl-carrier protein] reductase: FOB90_00160, fabG.
(19) (3R)-3-Hydroxydodecanoyl-[acyl-carrier protein] <=> trans-Dodec-2-enoyl-[acp]. (3R)-3-Hydroxydodecanoyl-[acyl-carrier protein] <=> trans-Dodec-2-enoyl-[acp] + H2O (R04965, EC 4.2.1.59). Catalysed by 3-hydroxyacyl-[acyl-carrier-protein] dehydratase: fabZ.
(20) trans-Dodec-2-enoyl-[acp] <=> Dodecanoyl-[acyl-carrier protein]. Dodecanoyl-[acyl-carrier protein] + NAD+ <=> trans-Dodec-2-enoyl-[acp] + NADH + H+ (R04724, EC 1.3.1.9). Catalysed by enoyl-[acyl-carrier protein] reductase I: fabI. Alternatively: Dodecanoyl-[acyl-carrier protein] + NADP+ <=> trans-Dodec-2-enoyl-[acp] + NADPH + H+ (R04725, EC 1.3.1.10). Catalysed by enoyl-[acyl-carrier protein] reductase I: fabI.
(21) Dodecanoyl-[acyl-carrier protein] + Malonyl-[acyl-carrier protein] <=> 3-Oxotetradecanoyl-[acp]. Dodecanoyl-[acyl-carrier protein] + Malonyl-[acyl-carrier protein] <=> 3-Oxotetradecanoyl-[acp] + CO2 + Acyl-carrier protein (R04726, EC 2.3.1.179). Catalysed by 3-oxoacyl-[acyl-carrier-protein] synthase II: fabF.
(22) 3-Oxotetradecanoyl-[acp] <=> (3R)-3-Hydroxytetradecanoyl-[acyl-carrier protein]. (3R)-3-Hydroxytetradecanoyl-[acyl-carrier protein] + NADP+ <=> 3-Oxotetradecanoyl-[acp] + NADPH + H+ (R04566, EC 1.1.1.100). Catalysed by 3-oxoacyl-[acyl-carrier protein] reductase: FOB90_00160, fabG.
(23) (3R)-3-Hydroxytetradecanoyl-[acyl-carrier protein] <=> trans-Tetradec-2-enoyl-[acp]. (3R)-3-Hydroxytetradecanoyl-[acyl-carrier protein] <=> trans-Tetradec-2-enoyl-[acp] + H2O (R04568, EC 4.2.1.59). Catalysed by 3-hydroxyacyl-[acyl-carrier-protein] dehydratase: fabZ.
(24) trans-Tetradec-2-enoyl-[acp] <=> Tetradecanoyl-[acp]. Tetradecanoyl-[acp] + NAD+ <=> trans-Tetradec-2-enoyl-[acp] + NADH + H+ (R04966, EC 1.3.1.9). Catalysed by enoyl-[acyl-carrier protein] reductase I: fabI. Alternatively: Tetradecanoyl-[acp] + NADP+ <=> trans-Tetradec-2-enoyl-[acp] + NADPH + H+ (R04967, EC 1.3.1.10). Catalysed by enoyl-[acyl-carrier protein] reductase I: fabI.
(25) Tetradecanoyl-[acp] + Malonyl-[acyl-carrier protein] <=> 3-Oxohexadecanoyl-[acp]. Tetradecanoyl-[acp] + Malonyl-[acyl-carrier protein] <=> 3-Oxohexadecanoyl-[acp] + CO2 + Acyl-carrier protein (R04968, EC 2.3.1.179). Catalysed by 3-oxoacyl-[acyl-carrier-protein] synthase II: fabF.
(26) 3-Oxohexadecanoyl-[acp] <=> (3R)-3-Hydroxypalmitoyl-[acyl-carrier protein]. (3R)-3-Hydroxypalmitoyl-[acyl-carrier protein] + NADP+ <=> 3-Oxohexadecanoyl-[acp] + NADPH + H+ (R04543, EC 1.1.1.100). Catalysed by 3-oxoacyl-[acyl-carrier protein] reductase: FOB90_00160, fabG.
(27) (3R)-3-Hydroxypalmitoyl-[acyl-carrier protein] <=> trans-Hexadec-2-enoyl-[acp]. (3R)-3-Hydroxypalmitoyl-[acyl-carrier protein] <=> trans-Hexadec-2-enoyl-[acp] + H2O (R04544, EC 4.2.1.59). Catalysed by 3-hydroxyacyl-[acyl-carrier-protein] dehydratase: fabZ.
(28) trans-Hexadec-2-enoyl-[acp] <=> Hexadecanoyl-[acp]. Hexadecanoyl-[acp] + NAD+ <=> trans-Hexadec-2-enoyl-[acp] + NADH + H+ (R04969, EC 1.3.1.9). Catalysed by enoyl-[acyl-carrier protein] reductase I: fabI. Alternatively: Hexadecanoyl-[acp] + NADP+ <=> trans-Hexadec-2-enoyl-[acp] + NADPH + H+ (R04970, EC 1.3.1.10). Catalysed by enoyl-[acyl-carrier protein] reductase I: fabI.

[Citrate cycle (TCA cycle, Krebs cycle) (module M00009, complete in this genome)]
(1) Acetyl-CoA + Oxaloacetate <=> Citrate. Citrate + CoA <=> Acetyl-CoA + H2O + Oxaloacetate (R00351, EC 2.3.3.5). Catalysed by 2-methylcitrate synthase: FOB90_02395.
(2) Citrate <=> Isocitrate. Citrate <=> cis-Aconitate + H2O (R01325, EC 4.2.1.3). Catalysed by aconitate hydratase A / 2-methylisocitrate dehydratase: acnA (FOB90_00560). Then: Isocitrate <=> cis-Aconitate + H2O (R01900, EC 4.2.1.3). Catalysed by aconitate hydratase A / 2-methylisocitrate dehydratase: acnA. Alternatively: Citrate <=> Isocitrate (R01324, EC 4.2.1.3). Catalysed by aconitate hydratase A / 2-methylisocitrate dehydratase: acnA.
(3) Isocitrate <=> 2-Oxoglutarate. Isocitrate + NADP+ <=> Oxalosuccinate + NADPH + H+ (R01899, EC 1.1.1.42). Catalysed by isocitrate dehydrogenase: FOB90_02390. Then: Oxalosuccinate <=> 2-Oxoglutarate + CO2 (R00268, EC 1.1.1.42). Catalysed by isocitrate dehydrogenase: FOB90_02390. Alternatively: Isocitrate + NADP+ <=> 2-Oxoglutarate + CO2 + NADPH + H+ (R00267, EC 1.1.1.42). Catalysed by isocitrate dehydrogenase: FOB90_02390.
(4) 2-Oxoglutarate + Enzyme N6-(lipoyl)lysine => [Dihydrolipoyllysine-residue succinyltransferase] S-succinyldihydrolipoyllysine. 2-Oxoglutarate + Thiamin diphosphate <=> 3-Carboxy-1-hydroxypropyl-ThPP + CO2 (R00621, EC 1.2.4.2). Catalysed by 2-oxoglutarate dehydrogenase E1 component: FOB90_01110. Then: 3-Carboxy-1-hydroxypropyl-ThPP + Enzyme N6-(lipoyl)lysine <=> [Dihydrolipoyllysine-residue succinyltransferase] S-succinyldihydrolipoyllysine + Thiamin diphosphate (R03316, EC 1.2.4.2). Catalysed by 2-oxoglutarate dehydrogenase E1 component: FOB90_01110. Alternatively: 2-Oxoglutarate + Enzyme N6-(lipoyl)lysine <=> [Dihydrolipoyllysine-residue succinyltransferase] S-succinyldihydrolipoyllysine + CO2 (R01700, EC 1.2.4.2). Catalysed by 2-oxoglutarate dehydrogenase E1 component: FOB90_01110.
(5) [Dihydrolipoyllysine-residue succinyltransferase] S-succinyldihydrolipoyllysine => Succinyl-CoA + Enzyme N6-(dihydrolipoyl)lysine. Succinyl-CoA + Enzyme N6-(dihydrolipoyl)lysine <=> CoA + [Dihydrolipoyllysine-residue succinyltransferase] S-succinyldihydrolipoyllysine (R02570, EC 2.3.1.61). Catalysed by 2-oxoglutarate dehydrogenase E2 component (dihydrolipoamide succinyltransferase): sucB (FOB90_01105).
(6) Enzyme N6-(dihydrolipoyl)lysine <=> Enzyme N6-(lipoyl)lysine. Enzyme N6-(dihydrolipoyl)lysine + NAD+ <=> Enzyme N6-(lipoyl)lysine + NADH + H+ (R07618, EC 1.8.1.4). Catalysed by dihydrolipoyl dehydrogenase: lpdA (FOB90_01530), lpdA (FOB90_11250).
- Alternative to steps 4-5: 2-Oxoglutarate <=> Succinyl-CoA. 2 Reduced ferredoxin + Succinyl-CoA + CO2 + 2 H+ <=> 2 Oxidized ferredoxin + 2-Oxoglutarate + CoA (R01197, EC 1.2.7.11, 1.2.7.3). Catalysed by 2-oxoglutarate/2-oxoacid ferredoxin oxidoreductase subunit alpha: FOB90_00215; 2-oxoglutarate/2-oxoacid ferredoxin oxidoreductase subunit beta: FOB90_00220.
(7) Succinyl-CoA <=> Succinate. ATP + Succinate + CoA <=> ADP + Orthophosphate + Succinyl-CoA (R00405, EC 6.2.1.5). Catalysed by succinyl-CoA synthetase alpha subunit: sucD (FOB90_11955); succinyl-CoA synthetase beta subunit: sucC (FOB90_11950).
(8) Succinate <=> Fumarate. Quinone + Succinate <=> Hydroquinone + Fumarate (R02164, EC 1.3.5.1). Catalysed by succinate dehydrogenase flavoprotein subunit: sdhA (FOB90_11470); succinate dehydrogenase iron-sulfur subunit: sdhB (FOB90_11475); succinate dehydrogenase cytochrome b subunit: FOB90_11465.
(9) Fumarate <=> (S)-Malate. (S)-Malate <=> Fumarate + H2O (R01082, EC 4.2.1.2). Catalysed by fumarate hydratase, class II: fumC (FOB90_03185).
(10) (S)-Malate <=> Oxaloacetate. (S)-Malate + NAD+ <=> Oxaloacetate + NADH + H+ (R00342, EC 1.1.1.37). Catalysed by malate dehydrogenase: mdh (FOB90_09680). Alternatively: (S)-Malate + Quinone <=> Oxaloacetate + Hydroquinone (R00361, EC 1.1.5.4). Catalysed by malate dehydrogenase (quinone): mqo (FOB90_05385), mqo (FOB90_06590).

[Pentose phosphate pathway (Pentose phosphate cycle) (module M00004, complete in this genome)]
(1) beta-D-Glucose 6-phosphate <=> D-Glucono-1,5-lactone 6-phosphate. beta-D-Glucose 6-phosphate + NADP+ <=> D-Glucono-1,5-lactone 6-phosphate + NADPH + H+ (R02736, EC 1.1.1.363, 1.1.1.49). Catalysed by glucose-6-phosphate 1-dehydrogenase: FOB90_01480. Alternatively: beta-D-Glucose 6-phosphate + NAD+ <=> D-Glucono-1,5-lactone 6-phosphate + NADH + H+ (R10907, EC 1.1.1.363). Catalysed by glucose-6-phosphate 1-dehydrogenase: FOB90_01480.
(2) D-Glucono-1,5-lactone 6-phosphate <=> 6-Phospho-D-gluconate. D-Glucono-1,5-lactone 6-phosphate + H2O <=> 6-Phospho-D-gluconate (R02035, EC 3.1.1.31). Catalysed by 6-phosphogluconolactonase: FOB90_03710.
(3) 6-Phospho-D-gluconate <=> D-Ribulose 5-phosphate. 6-Phospho-D-gluconate + NADP+ <=> D-Ribulose 5-phosphate + CO2 + NADPH + H+ (R01528, EC 1.1.1.44). Catalysed by 6-phosphogluconate dehydrogenase: gndA (FOB90_01490). Alternatively: 6-Phospho-D-gluconate + NAD+ <=> D-Ribulose 5-phosphate + CO2 + NADH + H+ (R10221, EC 1.1.1.343). Catalysed by 6-phosphogluconate dehydrogenase: gndA.
(4) D-Ribulose 5-phosphate <=> D-Xylulose 5-phosphate (R01529, EC 5.1.3.1). Catalysed by ribulose-phosphate 3-epimerase: FOB90_11800.
(5) From the product of step 3: D-Ribulose 5-phosphate <=> D-Ribose 5-phosphate. D-Ribose 5-phosphate <=> D-Ribulose 5-phosphate (R01056, EC 5.3.1.6). Catalysed by ribose 5-phosphate isomerase A: FOB90_05210.
(6) D-Ribose 5-phosphate + D-Xylulose 5-phosphate <=> Sedoheptulose 7-phosphate + D-Glyceraldehyde 3-phosphate. Sedoheptulose 7-phosphate + D-Glyceraldehyde 3-phosphate <=> D-Ribose 5-phosphate + D-Xylulose 5-phosphate (R01641, EC 2.2.1.1). Catalysed by transketolase: tkt (FOB90_00520).
(7) Sedoheptulose 7-phosphate + D-Glyceraldehyde 3-phosphate <=> D-Erythrose 4-phosphate + D-Fructose 6-phosphate (R08575, EC 2.2.1.2). Catalysed by transaldolase: FOB90_02820.
(8) D-Erythrose 4-phosphate + D-Xylulose 5-phosphate <=> D-Fructose 6-phosphate + D-Glyceraldehyde 3-phosphate. D-Fructose 6-phosphate + D-Glyceraldehyde 3-phosphate <=> D-Erythrose 4-phosphate + D-Xylulose 5-phosphate (R01067, EC 2.2.1.1). Catalysed by transketolase: tkt.
(9) D-Fructose 6-phosphate <=> alpha-D-Glucose 6-phosphate. alpha-D-Glucose 6-phosphate <=> D-Fructose 6-phosphate (R13199, EC 5.3.1.9). Catalysed by glucose-6-phosphate isomerase: FOB90_10545.
(10) alpha-D-Glucose 6-phosphate <=> beta-D-Glucose 6-phosphate (R02739, EC 5.3.1.9). Catalysed by glucose-6-phosphate isomerase: FOB90_10545.

[Valine/isoleucine biosynthesis, pyruvate => valine / 2-oxobutanoate => isoleucine (module M00019, complete in this genome)]
(1) Pyruvate <=> (S)-2-Acetolactate. (S)-2-Acetolactate + CO2 <=> 2 Pyruvate (R00226, EC 2.2.1.6). Catalysed by acetolactate synthase I/II/III large subunit: ilvB (FOB90_03905), alsS (FOB90_08970); acetolactate synthase I/III small subunit: ilvN (FOB90_03910).
(2) (S)-2-Acetolactate <=> 3-Hydroxy-3-methyl-2-oxobutanoic acid (R05071, EC 1.1.1.86). Catalysed by ketol-acid reductoisomerase: ilvC (FOB90_03915).
(3) 3-Hydroxy-3-methyl-2-oxobutanoic acid => (R)-2,3-Dihydroxy-3-methylbutanoate. (R)-2,3-Dihydroxy-3-methylbutanoate + NADP+ <=> 3-Hydroxy-3-methyl-2-oxobutanoic acid + NADPH + H+ (R04440, EC 1.1.1.86). Catalysed by ketol-acid reductoisomerase: ilvC.
- Alternative to steps 2-3: (S)-2-Acetolactate => (R)-2,3-Dihydroxy-3-methylbutanoate. (R)-2,3-Dihydroxy-3-methylbutanoate + NADP+ <=> (S)-2-Acetolactate + NADPH + H+ (R04439, EC 1.1.1.86). Catalysed by ketol-acid reductoisomerase: ilvC.
(4) (R)-2,3-Dihydroxy-3-methylbutanoate <=> 3-Methyl-2-oxobutanoic acid. (R)-2,3-Dihydroxy-3-methylbutanoate <=> 3-Methyl-2-oxobutanoic acid + H2O (R04441, EC 4.2.1.9). Catalysed by dihydroxy-acid dehydratase: ilvD (FOB90_03900).
(5) 3-Methyl-2-oxobutanoic acid <=> L-Valine. L-Valine + 2-Oxoglutarate <=> 3-Methyl-2-oxobutanoic acid + L-Glutamate (R01214, EC 2.6.1.42). Catalysed by branched-chain amino acid aminotransferase: FOB90_08990.
(6) New starting compound: 2-Oxobutanoate <=> (S)-2-Aceto-2-hydroxybutanoate. Pyruvate + 2-Oxobutanoate <=> (S)-2-Aceto-2-hydroxybutanoate + CO2 (R08648, EC 2.2.1.6). Catalysed by acetolactate synthase I/II/III large subunit: ilvB, alsS; acetolactate synthase I/III small subunit: ilvN.
(7) (S)-2-Aceto-2-hydroxybutanoate <=> (R)-3-Hydroxy-3-methyl-2-oxopentanoate (R05069, EC 1.1.1.86). Catalysed by ketol-acid reductoisomerase: ilvC.
(8) (R)-3-Hydroxy-3-methyl-2-oxopentanoate => (R)-2,3-Dihydroxy-3-methylpentanoate. (R)-2,3-Dihydroxy-3-methylpentanoate + NADP+ <=> (R)-3-Hydroxy-3-methyl-2-oxopentanoate + NADPH + H+ (R05068, EC 1.1.1.86). Catalysed by ketol-acid reductoisomerase: ilvC.
(9) (R)-2,3-Dihydroxy-3-methylpentanoate <=> (S)-3-Methyl-2-oxopentanoic acid. (R)-2,3-Dihydroxy-3-methylpentanoate <=> (S)-3-Methyl-2-oxopentanoic acid + H2O (R05070, EC 4.2.1.9). Catalysed by dihydroxy-acid dehydratase: ilvD.
(10) (S)-3-Methyl-2-oxopentanoic acid <=> L-Isoleucine. L-Isoleucine + 2-Oxoglutarate <=> (S)-3-Methyl-2-oxopentanoic acid + L-Glutamate (R02199, EC 2.6.1.42). Catalysed by branched-chain amino acid aminotransferase: FOB90_08990.

[De novo purine biosynthesis, PRPP + glutamine => IMP (module M00048, complete in this genome)]
(1) 5-Phospho-alpha-D-ribose 1-diphosphate + L-Glutamine <=> 5-Phosphoribosylamine. 5-Phosphoribosylamine + Diphosphate + L-Glutamate <=> L-Glutamine + 5-Phospho-alpha-D-ribose 1-diphosphate + H2O (R01072, EC 2.4.2.14). Catalysed by amidophosphoribosyltransferase: FOB90_11125.
(2) 5-Phosphoribosylamine <=> 5'-Phosphoribosylglycinamide. ATP + 5-Phosphoribosylamine + Glycine <=> ADP + Orthophosphate + 5'-Phosphoribosylglycinamide (R04144, EC 6.3.4.13). Catalysed by phosphoribosylamine---glycine ligase: FOB90_11145.
(3) 5'-Phosphoribosylglycinamide <=> 5'-Phosphoribosyl-N-formylglycinamide. 10-Formyltetrahydrofolate + 5'-Phosphoribosylglycinamide <=> Tetrahydrofolate + 5'-Phosphoribosyl-N-formylglycinamide (R04325, EC 2.1.2.2). Catalysed by phosphoribosylglycinamide formyltransferase 1: purN (FOB90_11135).
(4) 5'-Phosphoribosyl-N-formylglycinamide <=> 2-(Formamido)-N1-(5'-phosphoribosyl)acetamidine. ATP + 5'-Phosphoribosyl-N-formylglycinamide + L-Glutamine + H2O <=> ADP + Orthophosphate + 2-(Formamido)-N1-(5'-phosphoribosyl)acetamidine + L-Glutamate (R04463, EC 6.3.5.3). Catalysed by phosphoribosylformylglycinamidine synthase subunit PurS: purS (FOB90_11110); phosphoribosylformylglycinamidine synthase subunit PurQ / glutaminase: purQ (FOB90_11115); phosphoribosylformylglycinamidine synthase subunit PurL: purL (FOB90_11120).
(5) 2-(Formamido)-N1-(5'-phosphoribosyl)acetamidine <=> Aminoimidazole ribotide. ATP + 2-(Formamido)-N1-(5'-phosphoribosyl)acetamidine <=> ADP + Orthophosphate + Aminoimidazole ribotide (R04208, EC 6.3.3.1). Catalysed by phosphoribosylformylglycinamidine cyclo-ligase: FOB90_11130.
(6) Aminoimidazole ribotide <=> 5-Carboxyamino-1-(5-phospho-D-ribosyl)imidazole. ATP + Aminoimidazole ribotide + HCO3- <=> ADP + Orthophosphate + 5-Carboxyamino-1-(5-phospho-D-ribosyl)imidazole (R07404, EC 6.3.4.18). Catalysed by 5-(carboxyamino)imidazole ribonucleotide synthase: purK (FOB90_11100).
(7) 5-Carboxyamino-1-(5-phospho-D-ribosyl)imidazole <=> 1-(5-Phospho-D-ribosyl)-5-amino-4-imidazolecarboxylate (R07405, EC 5.4.99.18). Catalysed by 5-(carboxyamino)imidazole ribonucleotide mutase: purE (FOB90_11095).
(8) 1-(5-Phospho-D-ribosyl)-5-amino-4-imidazolecarboxylate <=> 1-(5'-Phosphoribosyl)-5-amino-4-(N-succinocarboxamide)-imidazole. ATP + 1-(5-Phospho-D-ribosyl)-5-amino-4-imidazolecarboxylate + L-Aspartate <=> ADP + Orthophosphate + 1-(5'-Phosphoribosyl)-5-amino-4-(N-succinocarboxamide)-imidazole (R04591, EC 6.3.2.6). Catalysed by phosphoribosylaminoimidazole-succinocarboxamide synthase: FOB90_11105.
(9) 1-(5'-Phosphoribosyl)-5-amino-4-(N-succinocarboxamide)-imidazole <=> 1-(5'-Phosphoribosyl)-5-amino-4-imidazolecarboxamide. 1-(5'-Phosphoribosyl)-5-amino-4-(N-succinocarboxamide)-imidazole <=> Fumarate + 1-(5'-Phosphoribosyl)-5-amino-4-imidazolecarboxamide (R04559, EC 4.3.2.2). Catalysed by adenylosuccinate lyase: purB (FOB90_03650).
(10) 1-(5'-Phosphoribosyl)-5-amino-4-imidazolecarboxamide <=> 1-(5'-Phosphoribosyl)-5-formamido-4-imidazolecarboxamide. 10-Formyltetrahydrofolate + 1-(5'-Phosphoribosyl)-5-amino-4-imidazolecarboxamide <=> Tetrahydrofolate + 1-(5'-Phosphoribosyl)-5-formamido-4-imidazolecarboxamide (R04560, EC 2.1.2.3). Catalysed by phosphoribosylaminoimidazolecarboxamide formyltransferase / IMP cyclohydrolase: purH (FOB90_11140).
(11) 1-(5'-Phosphoribosyl)-5-formamido-4-imidazolecarboxamide <=> IMP. IMP + H2O <=> 1-(5'-Phosphoribosyl)-5-formamido-4-imidazolecarboxamide (R01127, EC 3.5.4.10). Catalysed by phosphoribosylaminoimidazolecarboxamide formyltransferase / IMP cyclohydrolase: purH.

[Glycolysis (Embden-Meyerhof pathway), glucose => pyruvate (module M00001, complete in this genome)]
(1) alpha-D-Glucose <=> alpha-D-Glucose 6-phosphate. ATP + alpha-D-Glucose <=> ADP + alpha-D-Glucose 6-phosphate (R01786, EC 2.7.1.2). Catalysed by glucokinase: FOB90_01680.
(2) alpha-D-Glucose 6-phosphate <=> D-Fructose 6-phosphate. Reaction R13199 (FOB90_10545), as in step 9 of module M00004.
(3) D-Fructose 6-phosphate <=> D-Fructose 1,6-bisphosphate. ATP + D-Fructose 6-phosphate <=> ADP + D-Fructose 1,6-bisphosphate (R00756, EC 2.7.1.11). Catalysed by 6-phosphofructokinase 1: pfkA (FOB90_02405).
(4) D-Fructose 1,6-bisphosphate <=> Glycerone phosphate + D-Glyceraldehyde 3-phosphate (R01068, EC 4.1.2.13). Catalysed by fructose-bisphosphate aldolase, class I: FOB90_06405; fructose-bisphosphate aldolase, class II: FOB90_04280.
(5) Glycerone phosphate <=> D-Glyceraldehyde 3-phosphate. D-Glyceraldehyde 3-phosphate <=> Glycerone phosphate (R01015, EC 5.3.1.1). Catalysed by triosephosphate isomerase (TIM): FOB90_10145.
(6) D-Glyceraldehyde 3-phosphate <=> 3-Phospho-D-glyceroyl phosphate. D-Glyceraldehyde 3-phosphate + Orthophosphate + NAD+ <=> 3-Phospho-D-glyceroyl phosphate + NADH + H+ (R01061, EC 1.2.1.12, 1.2.1.59). Catalysed by glyceraldehyde 3-phosphate dehydrogenase (phosphorylating): gap (FOB90_10135); glyceraldehyde-3-phosphate dehydrogenase (NAD(P)+) (phosphorylating): FOB90_02360. Alternatively: D-Glyceraldehyde 3-phosphate + Orthophosphate + NADP+ <=> 3-Phospho-D-glyceroyl phosphate + NADPH + H+ (R01063, EC 1.2.1.59). Catalysed by glyceraldehyde-3-phosphate dehydrogenase (NAD(P)+) (phosphorylating): FOB90_02360.
(7) 3-Phospho-D-glyceroyl phosphate <=> 3-Phospho-D-glycerate. ATP + 3-Phospho-D-glycerate <=> ADP + 3-Phospho-D-glyceroyl phosphate (R01512, EC 2.7.2.3). Catalysed by phosphoglycerate kinase: pgk (FOB90_10140).
(8) 3-Phospho-D-glycerate <=> 2-Phospho-D-glycerate. 2-Phospho-D-glycerate <=> 3-Phospho-D-glycerate (R01518, EC 5.4.2.11, 5.4.2.12). Catalysed by 2,3-bisphosphoglycerate-dependent phosphoglycerate mutase: FOB90_09105; 2,3-bisphosphoglycerate-independent phosphoglycerate mutase: FOB90_10150.
(9) 2-Phospho-D-glycerate <=> Phosphoenolpyruvate. 2-Phospho-D-glycerate <=> Phosphoenolpyruvate + H2O (R00658, EC 4.2.1.11). Catalysed by enolase 1/2/3: FOB90_10155.
(10) Phosphoenolpyruvate <=> Pyruvate. ATP + Pyruvate <=> ADP + Phosphoenolpyruvate (R00200, EC 2.7.1.40). Catalysed by pyruvate kinase: pyk (FOB90_02400).

[Methionine biosynthesis, aspartate => homoserine => methionine (module M00017, complete in this genome)]
(1) L-Aspartate <=> 4-Phospho-L-aspartate. ATP + L-Aspartate <=> ADP + 4-Phospho-L-aspartate (R00480, EC 2.7.2.4). Catalysed by aspartate kinase: FOB90_00450.
(2) 4-Phospho-L-aspartate <=> L-Aspartate 4-semialdehyde. L-Aspartate 4-semialdehyde + Orthophosphate + NADP+ <=> 4-Phospho-L-aspartate + NADPH + H+ (R02291, EC 1.2.1.11). Catalysed by aspartate-semialdehyde dehydrogenase: FOB90_01010.
(3) L-Aspartate 4-semialdehyde <=> L-Homoserine. L-Homoserine + NAD+ <=> L-Aspartate 4-semialdehyde + NADH + H+ (R01773, EC 1.1.1.3). Catalysed by homoserine dehydrogenase: FOB90_00455. Alternatively: L-Homoserine + NADP+ <=> L-Aspartate 4-semialdehyde + NADPH + H+ (R01775, EC 1.1.1.3). Catalysed by homoserine dehydrogenase: FOB90_00455.
(4) L-Homoserine <=> O-Succinyl-L-homoserine. Succinyl-CoA + L-Homoserine <=> CoA + O-Succinyl-L-homoserine (R01777, EC 2.3.1.46). Catalysed by homoserine O-acetyltransferase/O-succinyltransferase: FOB90_07740.
(5) O-Succinyl-L-homoserine <=> L-Cystathionine. O-Succinyl-L-homoserine + L-Cysteine <=> L-Cystathionine + Succinate (R03260, EC 2.5.1.48). Catalysed by cystathionine gamma-synthase: FOB90_07945.
(6) From the product of step 3: L-Homoserine <=> O-Phospho-L-homoserine. ATP + L-Homoserine <=> ADP + O-Phospho-L-homoserine (R01771, EC 2.7.1.39). Catalysed by homoserine kinase: FOB90_00465.
(7) O-Phospho-L-homoserine <=> L-Cystathionine. Reaction R13363. No gene is listed for this step.
(8) L-Cystathionine <=> L-Homocysteine. L-Cystathionine + H2O <=> L-Homocysteine + Ammonia + Pyruvate (R01286, EC 4.4.1.13). Catalysed by cysteine-S-conjugate beta-lyase: FOB90_07940.
(9) L-Homocysteine <=> L-Methionine. 5-Methyltetrahydrofolate + L-Homocysteine <=> Tetrahydrofolate + L-Methionine (R00946, EC 2.1.1.13). Catalysed by methionine synthase / methylenetetrahydrofolate reductase (NADH): FOB90_07935. Alternatively: 5-Methyltetrahydropteroyltri-L-glutamate + L-Homocysteine <=> Tetrahydropteroyltri-L-glutamate + L-Methionine (R04405, EC 2.1.1.14). Catalysed by 5-methyltetrahydropteroyltriglutamate--homocysteine methyltransferase: metE (FOB90_07930).

[Riboflavin biosynthesis, plants and bacteria, GTP => riboflavin/FMN/FAD (module M00125, complete in this genome)]
(1) GTP <=> 2,5-Diamino-6-(5-phospho-D-ribosylamino)pyrimidin-4(3H)-one. GTP + 4 H2O <=> Formate + 2,5-Diamino-6-(5-phospho-D-ribosylamino)pyrimidin-4(3H)-one + 2 Orthophosphate (R00425, EC 3.5.4.25). Catalysed by 3,4-dihydroxy 2-butanone 4-phosphate synthase / GTP cyclohydrolase II: FOB90_02770.
(2) 2,5-Diamino-6-(5-phospho-D-ribosylamino)pyrimidin-4(3H)-one <=> 5-Amino-6-(5'-phosphoribosylamino)uracil. 2,5-Diamino-6-(5-phospho-D-ribosylamino)pyrimidin-4(3H)-one + H2O <=> 5-Amino-6-(5'-phosphoribosylamino)uracil + Ammonia (R03459, EC 3.5.4.26). Catalysed by diaminohydroxyphosphoribosylaminopyrimidine deaminase / 5-amino-6-(5-phosphoribosylamino)uracil reductase: ribD (FOB90_02780).
(3) 5-Amino-6-(5'-phosphoribosylamino)uracil <=> 5-Amino-6-(5'-phospho-D-ribitylamino)uracil. 5-Amino-6-(5'-phospho-D-ribitylamino)uracil + NADP+ <=> 5-Amino-6-(5'-phosphoribosylamino)uracil + NADPH + H+ (R03458, EC 1.1.1.193). Catalysed by diaminohydroxyphosphoribosylaminopyrimidine deaminase / 5-amino-6-(5-phosphoribosylamino)uracil reductase: ribD.
(4) 5-Amino-6-(5'-phospho-D-ribitylamino)uracil <=> 5-Amino-6-(1-D-ribitylamino)uracil. 5-Amino-6-(5'-phospho-D-ribitylamino)uracil + H2O <=> 5-Amino-6-(1-D-ribitylamino)uracil + Orthophosphate (R07280, EC 3.1.3.104). Catalysed by 5-amino-6-(5-phospho-D-ribitylamino)uracil phosphatase: FOB90_10585.
(5) New starting compound: D-Ribulose 5-phosphate <=> L-3,4-Dihydroxybutan-2-one 4-phosphate. D-Ribulose 5-phosphate <=> L-3,4-Dihydroxybutan-2-one 4-phosphate + Formate (R07281, EC 4.1.99.12). Catalysed by 3,4-dihydroxy 2-butanone 4-phosphate synthase / GTP cyclohydrolase II: FOB90_02770.
(6) 5-Amino-6-(1-D-ribitylamino)uracil + L-3,4-Dihydroxybutan-2-one 4-phosphate <=> 6,7-Dimethyl-8-(D-ribityl)lumazine. 5-Amino-6-(1-D-ribitylamino)uracil + L-3,4-Dihydroxybutan-2-one 4-phosphate <=> 6,7-Dimethyl-8-(D-ribityl)lumazine + 2 H2O + Orthophosphate (R04457, EC 2.5.1.78). Catalysed by 6,7-dimethyl-8-ribityllumazine synthase: FOB90_02765.
(7) 6,7-Dimethyl-8-(D-ribityl)lumazine <=> Riboflavin. 2 6,7-Dimethyl-8-(D-ribityl)lumazine <=> Riboflavin + 5-Amino-6-(1-D-ribitylamino)uracil (R00066, EC 2.5.1.9). Catalysed by riboflavin synthase: FOB90_02775.
(8) Riboflavin <=> FMN. ATP + Riboflavin <=> ADP + FMN (R00549, EC 2.7.1.26). Catalysed by riboflavin kinase / FMN adenylyltransferase: ribF (FOB90_00120).
(9) FMN <=> FAD. ATP + FMN <=> Diphosphate + FAD (R00161, EC 2.7.7.2). Catalysed by riboflavin kinase / FMN adenylyltransferase: ribF.

[Gluconeogenesis, oxaloacetate => fructose-6P (module M00003, complete in this genome)]
(1) Oxaloacetate <=> Phosphoenolpyruvate. ATP + Oxaloacetate <=> ADP + Phosphoenolpyruvate + CO2 (R00341, EC 4.1.1.49). Catalysed by phosphoenolpyruvate carboxykinase (ATP): pckA (FOB90_02855).
(2) Phosphoenolpyruvate <=> 2-Phospho-D-glycerate. Reaction R00658 (FOB90_10155), as in step 9 of module M00001.
(3) 2-Phospho-D-glycerate <=> 3-Phospho-D-glycerate. Reaction R01518 (FOB90_09105, FOB90_10150), as in step 8 of module M00001.
(4) 3-Phospho-D-glycerate <=> 3-Phospho-D-glyceroyl phosphate. Reaction R01512 (pgk), as in step 7 of module M00001.
(5) 3-Phospho-D-glyceroyl phosphate <=> D-Glyceraldehyde 3-phosphate. Reaction R01061 (gap, FOB90_02360), as in step 6 of module M00001. Alternatively: Reaction R01063 (FOB90_02360), as in step 6 of module M00001.
(6) D-Glyceraldehyde 3-phosphate <=> Glycerone phosphate. Reaction R01015 (FOB90_10145), as in step 5 of module M00001.
(7) Glycerone phosphate + D-Glyceraldehyde 3-phosphate <=> D-Fructose 1,6-bisphosphate. Reaction R01068 (FOB90_06405, FOB90_04280), as in step 4 of module M00001.
(8) D-Fructose 1,6-bisphosphate <=> D-Fructose 6-phosphate. D-Fructose 1,6-bisphosphate + H2O <=> D-Fructose 6-phosphate + Orthophosphate (R00762, EC 3.1.3.11). Catalysed by fructose-1,6-bisphosphatase III: FOB90_05735.

[Menaquinone biosynthesis, chorismate (+ polyprenyl-PP) => menaquinol (module M00116, complete in this genome)]
(1) Chorismate <=> Isochorismate (R01717, EC 5.4.4.2). Catalysed by menaquinone-specific isochorismate synthase: FOB90_10920.
(2) Isochorismate <=> 2-Succinyl-5-enolpyruvyl-6-hydroxy-3-cyclohexene-1-carboxylate. Isochorismate + 2-Oxoglutarate <=> 2-Succinyl-5-enolpyruvyl-6-hydroxy-3-cyclohexene-1-carboxylate + CO2 (R08165, EC 2.2.1.9). Catalysed by 2-succinyl-5-enolpyruvyl-6-hydroxy-3-cyclohexene-1-carboxylate synthase: menD (FOB90_10925).
(3) 2-Succinyl-5-enolpyruvyl-6-hydroxy-3-cyclohexene-1-carboxylate <=> (1R,6R)-6-Hydroxy-2-succinylcyclohexa-2,4-diene-1-carboxylate. 2-Succinyl-5-enolpyruvyl-6-hydroxy-3-cyclohexene-1-carboxylate <=> (1R,6R)-6-Hydroxy-2-succinylcyclohexa-2,4-diene-1-carboxylate + Pyruvate (R08166, EC 4.2.99.20). Catalysed by 2-succinyl-6-hydroxy-2,4-cyclohexadiene-1-carboxylate synthase: menH (FOB90_10930).
(4) (1R,6R)-6-Hydroxy-2-succinylcyclohexa-2,4-diene-1-carboxylate <=> 2-Succinylbenzoate. 2-Succinylbenzoate + H2O <=> (1R,6R)-6-Hydroxy-2-succinylcyclohexa-2,4-diene-1-carboxylate (R04031, EC 4.2.1.113). Catalysed by o-succinylbenzoate synthase: menC (FOB90_02875).
(5) 2-Succinylbenzoate <=> 2-Succinylbenzoyl-CoA. ATP + 2-Succinylbenzoate + CoA <=> AMP + Diphosphate + 2-Succinylbenzoyl-CoA (R04030, EC 6.2.1.26). Catalysed by o-succinylbenzoate---CoA ligase: menE (FOB90_02880).
(6) 2-Succinylbenzoyl-CoA <=> 1,4-Dihydroxy-2-naphthoyl-CoA. 2-Succinylbenzoyl-CoA <=> 1,4-Dihydroxy-2-naphthoyl-CoA + H2O (R07263, EC 4.1.3.36). Catalysed by naphthoate synthase: menB (FOB90_10935).
(7) 1,4-Dihydroxy-2-naphthoyl-CoA <=> 1,4-Dihydroxy-2-naphthoate. 1,4-Dihydroxy-2-naphthoyl-CoA + H2O <=> 1,4-Dihydroxy-2-naphthoate + CoA (R07262, EC 3.1.2.28). Catalysed by 1,4-dihydroxy-2-naphthoyl-CoA hydrolase: FOB90_10445.
(8) 1,4-Dihydroxy-2-naphthoate + all-trans-Polyprenyl diphosphate <=> Demethylmenaquinol. all-trans-Polyprenyl diphosphate + 1,4-Dihydroxy-2-naphthoate <=> Demethylmenaquinol + Diphosphate + CO2 (R10757, EC 2.5.1.74). Catalysed by 1,4-dihydroxy-2-naphthoate polyprenyltransferase: FOB90_10915.
